Stickland Reaction in an organism or community that the file does not name
Subsystem of SRR9205791.asm1 (Gibbons-Lab/2021_microbiome_course_data), a genome-scale metabolic model of an organism or community that the file does not name. It holds 3 reactions and 2 genes.
The model file names no subsystems; reactions are grouped by the subsystem or pathway that their identifiers have in BiGG, VMH, KEGG or MetaCyc, so a group may be only a fragment of its pathway.

1. Branched-chain-amino-acid transaminase
   (S)-3-Methyl-2-oxopentanoate + L-Glutamate ⇌ 2-Oxoglutarate + L-Isoleucine  (cytosol)
   Genes: k141_51_59

2. OIVD2E
   (S)-3-Methyl-2-oxopentanoate + CoA + 4 H+ + NAD+ → CO2 + 2-methylbutanoyl-CoA + NADH  (cytosol)

3. VOR2bE
   3-Methyl-2-oxobutanoate + CoA + Oxidized ferredoxin → CO2 + Reduced ferredoxin + H+ + Isobutyryl-CoA  (cytosol)
   Genes: k141_25_49

Genes: k141_51_59, k141_25_49